5-aminoimidazole ribonucleotide biosynthesis I in Stanieria cyanosphaera
Subsystem of Stanieria-Cyanosphaera (paromita98/RECONSTRUCTION-OF-GENOME-SCALE-METABOLIC-MODEL), a genome-scale metabolic model of Stanieria cyanosphaera. It holds 5 reactions and 5 genes.

reaction | equation | compartment | EC | gene rule | PMID
rxn00790_c0: 5-phosphoribosylamine:diphosphate phospho-alpha-D-ribosyltransferase (glutamate-amidating) | H2O + L-Glutamine + PRPP => PPi + H+ + L-Glutamate + 5-Phosphoribosylamine | cytosol | 2.4.2.14 | NC_019748_1_3571971_3570595 | -
rxn02895_c0: 5-Phospho-D-ribosylamine:glycine ligase (ADP-forming) | ATP + Glycine + 5-Phosphoribosylamine => Phosphate + H+ + ADP + GAR | cytosol | 6.3.4.13, 6.3.1.3 | NC_019748_1_3641981_3640731 | -
rxn03004_c0: 10-Formyltetrahydrofolate:5'-phosphoribosylglycinamide formyltransferase | 10-Formyltetrahydrofolate + GAR <=> H+ + Tetrahydrofolate + N-Formyl-GAR | cytosol | 2.1.2.2 | - | -
rxn03084_c0: 5'-Phosphoribosylformylglycinamide:L-glutamine amido-ligase (ADP-forming) | H2O + ATP + L-Glutamine + N-Formyl-GAR => Phosphate + H+ + ADP + L-Glutamate + 5'-Phosphoribosylformylglycinamidine | cytosol | 6.3.5.3 | NC_019748_1_2334683_2334000 and NC_019748_1_3574567_3572288 | -
rxn02937_c0: 2-(Formamido)-N1-(5-phosphoribosyl)acetamidine cyclo-ligase (ADP-forming) | ATP + 5'-Phosphoribosylformylglycinamidine => Phosphate + H+ + ADP + AIR | cytosol | 6.3.3.1 | NC_019748_1_4053271_4054266 | -

Genes: NC_019748_1_3571971_3570595, NC_019748_1_3641981_3640731, NC_019748_1_4053271_4054266, NC_019748_1_2334683_2334000, NC_019748_1_3574567_3572288